One subsystem of blankName (QuantitativeBiology/ai-hackathon-humangem), a genome-scale metabolic model of Homo sapiens: 95 reactions and 69 genes.

1. MAR01532, EC 2.5.1.10
   dimethylallyl-PP + farnesyl-PP -> PPi + trans,trans,cis-geranyl-geranyl-pp  (cytosol)
   Genes: GGPS1 or FDPS
   Evidence: PMID 9741684, 9054372

2. (2E,6E)-farnesyl-diphosphate:isopentenyl-diphosphate cistransferase (adding 10-55 isopentenyl units), EC 2.5.1.87
   16 isopentenyl-pPP + trans,trans,cis-geranyl-geranyl-pp -> dehydrodolichol-diphosphate + 16 PPi  (cytosol)
   Genes: DHDDS

3. MAR07258
   dehydrodolichol-diphosphate + H2O -> dehydrodolichol-phosphate + H+ + Pi  (cytosol)

4. MAR07259
   dehydrodolichol-phosphate + H2O -> dehydrodolichol + Pi  (cytosol)

5. MAR07260
   dehydrodolichol + H+ + NADPH -> dolichol + NADP+  (cytosol)

6. CTP:dolichol O-phosphotransferase, EC 2.7.1.108
   CTP + dolichol -> CDP + dolichyl-phosphate + H+  (cytosol)
   Genes: DOLK

7. UDP-N-acetyl-D-glucosamine:dolichyl-phosphate N-acetyl-D-glucosamine phosphotransferase, EC 2.7.8.15
   dolichyl-phosphate + UDP-N-acetylglucosamine -> N-acetyl-D-glucosaminyldiphosphodolichol + UMP  (cytosol)
   Genes: DPAGT1

8. MAR07265, EC 2.4.1.141
   N-acetyl-D-glucosaminyldiphosphodolichol + UDP-N-acetylglucosamine -> H+ + N,N-chitobiosyldiphosphodolichol + UDP  (cytosol)
   Genes: ALG13 or ALG14

9. MAR07266, EC 2.4.1.142
   GDP-mannose + N,N-chitobiosyldiphosphodolichol -> beta-D-mannosyldiacetylchitobiosyldiphosphodolichol + GDP + H+  (cytosol)
   Genes: ALG1

10. GDPmannose:glycolipid 1,3-alpha-D-mannosyltransferase, EC 2.4.1.132
   beta-D-mannosyldiacetylchitobiosyldiphosphodolichol + GDP-mannose -> alpha-D-mannosyl-beta-D-mannosyl-diacetylchitobiosyldiphosphodolichol + GDP + H+  (cytosol)
   Genes: ALG2

11. GDP-D-mannose:D-Man-alpha-(1->3)-D-Man-beta-(1->4)-D-GlcNAc-beta-(1->4)-D-GlcNAc-diphosphodolichol alpha-6-mannosyltransferase, EC 2.4.1.257
   alpha-D-mannosyl-beta-D-mannosyl-diacetylchitobiosyldiphosphodolichol + GDP-mannose -> G00005 + GDP + H+  (cytosol)
   Genes: ALG2

12. GDP-mannose:glycolipid 1,2-alpha-D-mannosyltransferase, EC 2.4.1.131
   G00005 + GDP-mannose -> G10526 + GDP + H+  (cytosol)
   Genes: ALG11

13. GDP-mannose:glycolipid 1,2-alpha-D-mannosyltransferase, EC 2.4.1.131
   G10526 + GDP-mannose -> G00006 + GDP + H+  (cytosol)
   Genes: ALG11

14. GDPmannose:dolichyl-phosphate O-beta-D-mannosyltransferase, EC 2.4.1.83
   dolichyl-phosphate + GDP-mannose -> dolichyl-phosphate-D-mannose + GDP  (cytosol)
   Genes: (DPM1 and DPM2 and DPM3) or ALG12

15. UDPglucose:Dolichyl-Phosphate Beta-D-Glucosyltransferase (Liver), EC 2.4.1.117
   dolichyl-phosphate + UDP-glucose -> UDP + dolichyl-D-glucosyl-phosphate  (cytosol)
   Genes: ALG5
   Evidence: PMID 8280060

16. Dolichyl Beta-D-Glucosyl Phosphate Flippase (Liver)
   dolichyl-D-glucosyl-phosphate [cytosol] -> dolichyl-D-glucosyl-phosphate [endoplasmic reticulum]
   Evidence: PMID 12137737

17. dolichyl beta-D-glucosyl phosphate:D-Man-alpha-(1->2)-D-Man-alpha-(1->2)-D-Man-alpha-(1->3)-[D-Man-alpha-(1->2)-D-Man-alpha-(1->3)-[D-Man-alpha-(1->2)-D-Man-alpha-(1->6)]-D-Man-alpha-(1->6)]-D-Man-beta-(1->4)-D-GlcNAc-beta-(1->4)-D-GlcNAc-diphosphodolichol alpha-1,3-glucosyltransferase, EC 2.4.1.267
   dolichyl-D-glucosyl-phosphate + G00007 -> dolichyl-phosphate + G10598 + H+  (endoplasmic reticulum)
   Genes: ALG6

18. MAR07261, EC 2.4.1.256
   dolichyl-phosphate + H2O -> dolichol + Pi  (endoplasmic reticulum)
   Genes: ALG10

19. Dolichol Diffusion, Human (Uterus), EC 3.6.1.43
   dolichol [endoplasmic reticulum] <-> dolichol [cytosol]

20. UDPglucose:dolichyl-phosphate beta-D-glucosyltransferase, EC 2.4.1.117
   dolichyl-phosphate + UDP-glucose -> dolichyl-D-glucosyl-phosphate + UDP  (endoplasmic reticulum)
   Genes: ALG5

21. dolichyl beta-D-glucosyl phosphate:D-Glc-alpha-(1->3)-D-Man-alpha-(1->2)-D-Man-alpha-(1->2)-D-Man-alpha-(1->3)-[D-Man-alpha-(1->2)-D-Man-alpha-(1->3)-[D-Man-alpha-(1->2)-D-Man-alpha-(1->6)]-D-Man-alpha-(1->6)]-D-Man-beta-(1->4)-D-GlcNAc-beta-(1->4)-D-GlcNAc-diphosphodolichol alpha-1,3-glucosyltransferase, EC 2.4.1.265
   dolichyl-D-glucosyl-phosphate + G10598 -> dolichyl-phosphate + G10599 + H+  (endoplasmic reticulum)
   Genes: ALG8

22. dolichyl beta-D-glucosyl phosphate:D-Glc-alpha-(1->3)-D-Glc-alpha-(1->3)-D-Man-alpha-(1->2)-D-Man-alpha-(1->2)-D-Man-alpha-(1->3)-[D-Man-alpha-(1->2)-D-Man-alpha-(1->3)-[D-Man-alpha-(1->2)-D-Man-alpha-(1->6)]-D-Man-alpha-(1->6)]-D-Man-beta-(1->4)-D-GlcNAc-beta-(1->4)-D-GlcNAc-diphosphodolichol alpha-1,2-glucosyltransferase, EC 2.4.1.256
   dolichyl-D-glucosyl-phosphate + G10599 -> (Glc)3 (GlcNAc)2 (Man)9 (PP-Dol)1 + dolichyl-phosphate + H+  (endoplasmic reticulum)
   Genes: ALG10 or ALG10B or ALG8

23. MAR07285, EC 2.4.99.18
   (Glc)3 (GlcNAc)2 (Man)9 (PP-Dol)1 + [protein]-L-asparagine -> (alpha-D-Glucosyl)3-(alpha-D-mannosyl)8-beta-D-mannosyl-diacetylchitobiosyl-L-asparagine (protein) + dolichyl-diphosphate + H+  (endoplasmic reticulum)
   Genes: (RPN2 and DAD1 and STT3A and RPN1 and DDOST) or (TUSC3 and RPN2 and DAD1 and STT3B and RPN1 and DDOST)

24. MAR07286, EC 3.2.1.106
   (alpha-D-Glucosyl)3-(alpha-D-mannosyl)8-beta-D-mannosyl-diacetylchitobiosyl-L-asparagine (protein) + H2O -> (alpha-D-Glucosyl)2-(alpha-D-mannosyl)8-beta-D-mannosyl-diacetylchitobiosyl-L-asparagine (protein) + glucose  (endoplasmic reticulum)
   Genes: MOGS

25. MAR07287, EC 3.2.1.84
   (alpha-D-Glucosyl)2-(alpha-D-mannosyl)8-beta-D-mannosyl-diacetylchitobiosyl-L-asparagine (protein) + H2O -> (alpha-D-Glucosyl)-(alpha-D-mannosyl)8-beta-D-mannosyl-diacetylchitobiosyl-L-asparagine (protein) + glucose  (endoplasmic reticulum)
   Genes: GANAB

26. MAR07288
   (alpha-D-Glucosyl)-(alpha-D-mannosyl)8-beta-D-mannosyl-diacetylchitobiosyl-L-asparagine (protein) + H2O -> glucosyl-(alpha-D-mannosyl)7-beta-D-mannosyl-diacetylchitobiosyl-L-asparagine, isoform C (protein) + mannose  (endoplasmic reticulum)

27. MAR07291, EC 3.2.1.113
   glucosyl-(alpha-D-mannosyl)7-beta-D-mannosyl-diacetylchitobiosyl-L-asparagine, isoform C (protein) + H2O -> glucosyl-(alpha-D-mannosyl)6-beta-D-mannosyl-diacetylchitobiosyl-L-asparagine (protein) + mannose  (endoplasmic reticulum)
   Genes: MAN1A1 or MAN1C1 or MAN1B1 or MAN1A2

28. MAR07289, EC 3.2.1.113
   (alpha-D-Glucosyl)-(alpha-D-mannosyl)8-beta-D-mannosyl-diacetylchitobiosyl-L-asparagine (protein) + H2O -> glucosyl-(alpha-D-mannosyl)7-beta-D-mannosyl-diacetylchitobiosyl-L-asparagine, isoform B (protein) + mannose  (endoplasmic reticulum)
   Genes: MAN1A1 or MAN1C1 or MAN1B1 or MAN1A2

29. MAR07292
   glucosyl-(alpha-D-mannosyl)7-beta-D-mannosyl-diacetylchitobiosyl-L-asparagine, isoform B (protein) + H2O -> glucosyl-(alpha-D-mannosyl)6-beta-D-mannosyl-diacetylchitobiosyl-L-asparagine (protein) + mannose  (endoplasmic reticulum)

30. MAR07290
   (alpha-D-Glucosyl)-(alpha-D-mannosyl)8-beta-D-mannosyl-diacetylchitobiosyl-L-asparagine (protein) + H2O -> (alpha-D-mannosyl)8-beta-D-mannosyl-diacetylchitobiosyl-L-asparagine (protein) + glucose  (endoplasmic reticulum)

31. MAR07293, EC 3.2.1.113
   (alpha-D-mannosyl)8-beta-D-mannosyl-diacetylchitobiosyl-L-asparagine (protein) + H2O -> (alpha-D-mannosyl)7-beta-D-mannosyl-diacetylchitobiosyl-L-asparagine, isoform B (protein) + mannose  (endoplasmic reticulum)
   Genes: MAN1A1 or MAN1C1 or MAN1B1 or MAN1A2

32. Dolichyl-diphosphate phosphohydrolase
   dolichyl-diphosphate + H2O -> dolichyl-phosphate + H+ + Pi  (endoplasmic reticulum)
   Genes: DOLPP1

33. MAR08692
   dolichyl-D-glucosyl-phosphate + H2O -> dolichyl-phosphate + glucose + H+  (endoplasmic reticulum)

34. Dolichyl-diphosphate phosphohydrolase, EC 3.6.1.43
   dolichyl-diphosphate + H2O -> dolichyl-phosphate + H+ + Pi  (cytosol)
   Genes: DOLPP1

35. MAR07274, EC 2.4.1.258
   dolichyl-phosphate-D-mannose + G00006 -> dolichyl-phosphate + G10595 + H+  (endoplasmic reticulum)
   Genes: ALG3

36. MAR07275, EC 2.4.1.259
   dolichyl-phosphate-D-mannose + G10595 -> dolichyl-phosphate + G10596 + H+  (endoplasmic reticulum)
   Genes: (DPM1 and DPM2 and DPM3) or ALG9

37. MAR07276, EC 2.4.1.260
   dolichyl-phosphate-D-mannose + G10596 -> dolichyl-phosphate + G10597 + H+  (endoplasmic reticulum)
   Genes: ALG12 or ALG3

38. MAR07277, EC 2.4.1.261
   dolichyl-phosphate-D-mannose + G10597 -> dolichyl-phosphate + G00007 + H+  (endoplasmic reticulum)
   Genes: ALG9

39. MAR07301
   (alpha-D-Glucosyl)3-(alpha-D-mannosyl)8-beta-D-mannosyl-diacetylchitobiosyl-L-asparagine (protein) + 4 H2O -> (alpha-D-mannosyl)7-beta-D-mannosyl-diacetylchitobiosyl-L-asparagine, isoform A (protein) + 3 glucose + mannose  (Golgi apparatus)

40. MAR07310, EC 3.2.1.113
   (alpha-D-mannosyl)7-beta-D-mannosyl-diacetylchitobiosyl-L-asparagine, isoform A (protein) + H2O -> (alpha-D-mannosyl)6-beta-D-mannosyl-diacetylchitobiosyl-L-asparagine (protein) (A) + mannose  (Golgi apparatus)
   Genes: MAN1A1 or MAN1C1 or MAN1B1 or MAN1A2

41. MAR07315, EC 3.2.1.113
   (alpha-D-mannosyl)6-beta-D-mannosyl-diacetylchitobiosyl-L-asparagine (protein) (A) + H2O -> (alpha-D-mannosyl)5-beta-D-mannosyl-diacetylchitobiosyl-L-asparagine (protein) (C) + mannose  (Golgi apparatus)
   Genes: MAN1A1 or MAN1C1 or MAN1B1 or MAN1A2

42. MAR07320, EC 3.2.1.113
   (alpha-D-mannosyl)5-beta-D-mannosyl-diacetylchitobiosyl-L-asparagine (protein) (C) + H2O -> (alpha-D-mannosyl)4-beta-D-mannosyl-diacetylchitobiosyl-L-asparagine (protein) + mannose  (Golgi apparatus)
   Genes: MAN1A1 or MAN1C1 or MAN1B1 or MAN1A2

43. MAR07323, EC 2.4.1.101
   (alpha-D-mannosyl)4-beta-D-mannosyl-diacetylchitobiosyl-L-asparagine (protein) + UDP-N-acetylglucosamine -> H+ + nm4masn + UDP  (Golgi apparatus)
   Genes: MGAT1

44. MAR07324, EC 3.2.1.114
   2 H2O + nm4masn -> 2 mannose + nm2masn  (Golgi apparatus)
   Genes: MAN2A1 or MAN2A2

45. MAR07325, EC 2.4.1.143
   nm2masn + UDP-N-acetylglucosamine -> H+ + n2m2masn + UDP  (Golgi apparatus)
   Genes: MGAT2

46. MAR07326, EC 2.4.1.144
   n2m2masn + UDP-N-acetylglucosamine -> H+ + n2m2nmasn + UDP  (Golgi apparatus)
   Genes: MGAT3

47. MAR07327, EC 2.4.1.145
   n2m2masn + UDP-N-acetylglucosamine -> G00020 + H+ + UDP  (Golgi apparatus)
   Genes: MGAT4A or MGAT4B or MGAT4C

48. MAR07328, EC 2.4.1.155
   G00020 + UDP-N-acetylglucosamine -> G00021 + H+ + UDP  (Golgi apparatus)
   Genes: MGAT5

49. MAR07329, EC 2.4.1.201
   G00021 + UDP-N-acetylglucosamine -> G00022 + H+ + UDP  (Golgi apparatus)
   Genes: MGAT4C
   Evidence: PMID 10570912

50. MAR07332, EC 2.4.1.68
   GDP-L-fucose + n2m2masn -> fn2m2masn + GDP + H+  (Golgi apparatus)
   Genes: FUT8

51. MAR07333, EC 2.4.1.38
   fn2m2masn + 2 UDP-galactose -> 2 H+ + l2fn2m2masn + 2 UDP  (Golgi apparatus)
   Genes: B4GALT1 or B4GALT2 or B4GALT5 or B4GALT3

52. MAR07334, EC 2.4.99.1
   2 CMP-N-acetylneuraminate + l2fn2m2masn -> 2 CMP + 2 H+ + PA6  (Golgi apparatus)
   Genes: ST6GAL1 or ST6GAL2

53. MAR08693, EC 2.4.1.145
   n2m2masn + UDP-N-acetylglucosamine -> H+ + n3m2masn + UDP  (Golgi apparatus)
   Genes: MGAT4A or MGAT4B or MGAT4C

54. MAR08694, EC 2.4.1.155
   n3m2masn + UDP-N-acetylglucosamine -> H+ + n4m2masn + UDP  (Golgi apparatus)
   Genes: MGAT5

55. MAR08695
   n4m2masn + UDP-N-acetylglucosamine -> H+ + n5m2masn + UDP  (Golgi apparatus)

56. MAR07313, EC 3.2.1.113
   (alpha-D-mannosyl)7-beta-D-mannosyl-diacetylchitobiosyl-L-asparagine, isoform A (protein) + H2O -> (alpha-D-mannosyl)6-beta-D-mannosyl-diacetylchitobiosyl-L-asparagine (protein) (C) + mannose  (Golgi apparatus)
   Genes: MAN1A1 or MAN1C1 or MAN1B1 or MAN1A2

57. MAR07319, EC 3.2.1.113
   (alpha-D-mannosyl)6-beta-D-mannosyl-diacetylchitobiosyl-L-asparagine (protein) (C) + H2O -> (alpha-D-mannosyl)5-beta-D-mannosyl-diacetylchitobiosyl-L-asparagine (protein) (C) + mannose  (Golgi apparatus)
   Genes: MAN1A1 or MAN1C1 or MAN1B1 or MAN1A2

58. MAR07302
   (alpha-D-Glucosyl)2-(alpha-D-mannosyl)8-beta-D-mannosyl-diacetylchitobiosyl-L-asparagine (protein) + 3 H2O -> (alpha-D-mannosyl)7-beta-D-mannosyl-diacetylchitobiosyl-L-asparagine, isoform A (protein) + 2 glucose + mannose  (Golgi apparatus)

59. MAR07303
   (alpha-D-Glucosyl)-(alpha-D-mannosyl)8-beta-D-mannosyl-diacetylchitobiosyl-L-asparagine (protein) + 2 H2O -> (alpha-D-mannosyl)7-beta-D-mannosyl-diacetylchitobiosyl-L-asparagine, isoform A (protein) + glucose + mannose  (Golgi apparatus)

60. MAR07304
   glucosyl-(alpha-D-mannosyl)7-beta-D-mannosyl-diacetylchitobiosyl-L-asparagine, isoform C (protein) + 2 H2O -> (alpha-D-mannosyl)6-beta-D-mannosyl-diacetylchitobiosyl-L-asparagine (protein) (C) + glucose + mannose  (Golgi apparatus)

61. MAR07305
   glucosyl-(alpha-D-mannosyl)7-beta-D-mannosyl-diacetylchitobiosyl-L-asparagine, isoform B (protein) + 2 H2O -> (alpha-D-mannosyl)6-beta-D-mannosyl-diacetylchitobiosyl-L-asparagine (protein) (B2) + glucose + mannose  (Golgi apparatus)

62. MAR07317, EC 3.2.1.113
   (alpha-D-mannosyl)6-beta-D-mannosyl-diacetylchitobiosyl-L-asparagine (protein) (B2) + H2O -> (alpha-D-mannosyl)5-beta-D-mannosyl-diacetylchitobiosyl-L-asparagine (protein) (B1) + mannose  (Golgi apparatus)
   Genes: MAN1A1 or MAN1C1 or MAN1B1 or MAN1A2

63. MAR07321, EC 3.2.1.113
   (alpha-D-mannosyl)5-beta-D-mannosyl-diacetylchitobiosyl-L-asparagine (protein) (B1) + H2O -> (alpha-D-mannosyl)4-beta-D-mannosyl-diacetylchitobiosyl-L-asparagine (protein) + mannose  (Golgi apparatus)
   Genes: MAN1A1 or MAN1C1 or MAN1B1 or MAN1A2

64. MAR07318, EC 3.2.1.113
   (alpha-D-mannosyl)6-beta-D-mannosyl-diacetylchitobiosyl-L-asparagine (protein) (B2) + H2O -> (alpha-D-mannosyl)5-beta-D-mannosyl-diacetylchitobiosyl-L-asparagine (protein) (B2) + mannose  (Golgi apparatus)
   Genes: MAN1A1 or MAN1C1 or MAN1B1 or MAN1A2

65. MAR07322, EC 3.2.1.113
   (alpha-D-mannosyl)5-beta-D-mannosyl-diacetylchitobiosyl-L-asparagine (protein) (B2) + H2O -> (alpha-D-mannosyl)4-beta-D-mannosyl-diacetylchitobiosyl-L-asparagine (protein) + mannose  (Golgi apparatus)
   Genes: MAN1A1 or MAN1C1 or MAN1B1 or MAN1A2

66. MAR07306
   glucosyl-(alpha-D-mannosyl)6-beta-D-mannosyl-diacetylchitobiosyl-L-asparagine (protein) + 2 H2O -> (alpha-D-mannosyl)5-beta-D-mannosyl-diacetylchitobiosyl-L-asparagine (protein) (B1) + glucose + mannose  (Golgi apparatus)

67. MAR07308, EC 3.2.1.113
   (alpha-D-mannosyl)8-beta-D-mannosyl-diacetylchitobiosyl-L-asparagine (protein) + H2O -> (alpha-D-mannosyl)7-beta-D-mannosyl-diacetylchitobiosyl-L-asparagine, isoform A (protein) + mannose  (Golgi apparatus)
   Genes: MAN1A1 or MAN1C1 or MAN1B1 or MAN1A2

68. MAR07309, EC 3.2.1.113
   (alpha-D-mannosyl)8-beta-D-mannosyl-diacetylchitobiosyl-L-asparagine (protein) + H2O -> (alpha-D-mannosyl)7-beta-D-mannosyl-diacetylchitobiosyl-L-asparagine, isoform C (protein) + mannose  (Golgi apparatus)
   Genes: MAN1A1 or MAN1C1 or MAN1B1 or MAN1A2

69. MAR07314, EC 3.2.1.113
   (alpha-D-mannosyl)7-beta-D-mannosyl-diacetylchitobiosyl-L-asparagine, isoform C (protein) + H2O -> (alpha-D-mannosyl)6-beta-D-mannosyl-diacetylchitobiosyl-L-asparagine (protein) (C) + mannose  (Golgi apparatus)
   Genes: MAN1A1 or MAN1C1 or MAN1B1 or MAN1A2

70. MAR07311, EC 3.2.1.113
   (alpha-D-mannosyl)7-beta-D-mannosyl-diacetylchitobiosyl-L-asparagine, isoform B (protein) + H2O -> (alpha-D-mannosyl)6-beta-D-mannosyl-diacetylchitobiosyl-L-asparagine (protein) (B1) + mannose  (Golgi apparatus)
   Genes: MAN1A1 or MAN1C1 or MAN1B1 or MAN1A2

71. MAR07316, EC 3.2.1.113
   (alpha-D-mannosyl)6-beta-D-mannosyl-diacetylchitobiosyl-L-asparagine (protein) (B1) + H2O -> (alpha-D-mannosyl)5-beta-D-mannosyl-diacetylchitobiosyl-L-asparagine (protein) (B1) + mannose  (Golgi apparatus)
   Genes: MAN1A1 or MAN1C1 or MAN1B1 or MAN1A2

72. MAR07312, EC 3.2.1.113
   (alpha-D-mannosyl)7-beta-D-mannosyl-diacetylchitobiosyl-L-asparagine, isoform B (protein) + H2O -> (alpha-D-mannosyl)6-beta-D-mannosyl-diacetylchitobiosyl-L-asparagine (protein) (B2) + mannose  (Golgi apparatus)
   Genes: MAN1A1 or MAN1C1 or MAN1B1 or MAN1A2

73. MAR07580, EC 3.2.1.51
   H2O + PA6 -> 6-deoxy-L-galactose + de-Fuc form of PA6  (extracellular)
   Genes: FUCA2 or FUCA1

74. MAR07582, EC 3.2.1.51
   H2O + PA6 -> 6-deoxy-L-galactose + de-Fuc form of PA6  (lysosome)
   Genes: FUCA2 or FUCA1

75. MAR07574, EC 3.5.1.26
   de-Fuc form of PA6 + H2O -> [protein]-L-asparagine + de-Fuc form of PA6 (wo peptide linkage)  (lysosome)
   Genes: AGA

76. MAR07575, EC 3.2.1.96
   de-Fuc form of PA6 (wo peptide linkage) + H2O -> de-Fuc, GlcNAc removed PA6 (wo peptide linkage) + N-acetylglucosamine  (lysosome)
   Genes: ENGASE

77. MAR07576, EC 3.4.16.5, 3.2.1.18, 3.2.1.23
   de-Fuc, GlcNAc removed PA6 (wo peptide linkage) + 2 H2O -> l2n2m2mn + 2 N-acetylneuraminate  (lysosome)
   Genes: CTSA or NEU2 or NEU3 or GLB1 or NEU4 or NEU1

78. MAR07577, EC 3.1.6.4, 3.2.1.18, 3.2.1.23, 3.4.16.5
   2 H2O + l2n2m2mn -> 2 galactose + n2m2mn  (lysosome)
   Genes: CTSA and GALNS and GLB1 and NEU1

79. MAR07578, EC 3.2.1.52
   2 H2O + n2m2mn -> (alpha-D-mannosyl)2-beta-D-mannosyl-N-acetylglucosamine + 2 N-acetylglucosamine  (lysosome)
   Genes: HEXB or HEXD or HEXA

80. MAR07428, EC 3.2.1.24
   (alpha-D-mannosyl)2-beta-D-mannosyl-N-acetylglucosamine + 2 H2O -> beta-1,4-mannose-N-acetylglucosamine + 2 mannose  (lysosome)
   Genes: MAN2B2 or MAN2B1 or MAN2C1

81. MAR07429, EC 3.2.1.25
   beta-1,4-mannose-N-acetylglucosamine + H2O -> mannose + N-acetylglucosamine  (lysosome)
   Genes: MANBA

82. MAR07585, EC 3.5.1.26
   H2O + n2m2nmasn -> [protein]-L-asparagine + n2m2nm  (lysosome)
   Genes: AGA

83. MAR07586
   H2O + n2m2nm -> n2m2nmn + N-acetylglucosamine  (lysosome)
   Genes: ENGASE

84. MAR07587, EC 3.2.1.52
   3 H2O + n2m2nmn -> (alpha-D-mannosyl)2-beta-D-mannosyl-N-acetylglucosamine + 3 N-acetylglucosamine  (lysosome)
   Genes: HEXB or HEXD or HEXA

85. Alpha-Mannosidase, EC 3.2.1.24
   2 H2O + (alpha-D-mannosyl)2-beta-D-mannosyl-N-acetylglucosamine -> 2 mannose + beta-1,4-mannose-N-acetylglucosamine  (cytosol)
   Genes: MAN2C1

86. Endo-Beta-N-Acetylglucosaminidase, EC 3.2.1.96
   H2O + de-Fuc form of PA6 (wo peptide linkage) -> N-acetylglucosamine + de-Fuc, GlcNAc removed PA6 (wo peptide linkage)  (cytosol)
   Genes: ENGASE
   Evidence: PMID 12114544

87. Sialidase, EC 3.2.1.18
   2 H2O + de-Fuc, GlcNAc removed PA6 (wo peptide linkage) -> 2 N-acetylneuraminate + l2n2m2mn  (cytosol)
   Genes: NEU2 or NEU4
   Evidence: PMID 10191093

88. Endo-Beta-N-Acetylglucosaminidase, EC 3.2.1.96
   H2O + n2m2nm -> N-acetylglucosamine + n2m2nmn  (cytosol)
   Genes: ENGASE
   Evidence: PMID 12114544

89. Endomannosidase (Glc1Man-Producing), Golgi Apparatus
   (alpha-D-Glucosyl)-(alpha-D-mannosyl)8-beta-D-mannosyl-diacetylchitobiosyl-L-asparagine (protein) + H2O -> (alpha-D-mannosyl)7-beta-D-mannosyl-diacetylchitobiosyl-L-asparagine, isoform A (protein) + Glucose-1,3-Mannose Oligosaccharide  (Golgi apparatus)
   Evidence: PMID 11007802, 12770767

90. Endomannosidase (Glc2Man-Producing), Golgi Apparatus, EC 3.2.1.96
   (alpha-D-Glucosyl)2-(alpha-D-mannosyl)8-beta-D-mannosyl-diacetylchitobiosyl-L-asparagine (protein) + H2O -> (alpha-D-mannosyl)7-beta-D-mannosyl-diacetylchitobiosyl-L-asparagine, isoform A (protein) + (2)[Glucose-1,3]-Mannose Oligosaccharide  (Golgi apparatus)
   Evidence: PMID 11007802, 12770767

91. Endomannosidase (Glc3Man-Producing), Golgi Apparatus, EC 3.2.1.96
   (alpha-D-Glucosyl)3-(alpha-D-mannosyl)8-beta-D-mannosyl-diacetylchitobiosyl-L-asparagine (protein) + H2O -> (alpha-D-mannosyl)7-beta-D-mannosyl-diacetylchitobiosyl-L-asparagine, isoform A (protein) + Glucose-1,2-(2)[Glucose-1,3]-Mannose Oligosaccharide  (Golgi apparatus)
   Evidence: PMID 11007802, 12770767

92. Endomannosidase (M6Masnc-Producing), Golgi Apparatus, EC 3.2.1.96
   glucosyl-(alpha-D-mannosyl)7-beta-D-mannosyl-diacetylchitobiosyl-L-asparagine, isoform C (protein) + H2O -> (alpha-D-mannosyl)6-beta-D-mannosyl-diacetylchitobiosyl-L-asparagine (protein) (C) + Glucose-1,3-Mannose Oligosaccharide  (Golgi apparatus)
   Evidence: PMID 11007802

93. Endomannosidase (M6Masnb2-Producing), Golgi Apparatus, EC 3.2.1.96
   glucosyl-(alpha-D-mannosyl)7-beta-D-mannosyl-diacetylchitobiosyl-L-asparagine, isoform B (protein) + H2O -> (alpha-D-mannosyl)6-beta-D-mannosyl-diacetylchitobiosyl-L-asparagine (protein) (B2) + Glucose-1,3-Mannose Oligosaccharide  (Golgi apparatus)

94. Endomannosidase (M5Masnb1-Producing), Golgi Apparatus, EC 3.2.1.96
   glucosyl-(alpha-D-mannosyl)6-beta-D-mannosyl-diacetylchitobiosyl-L-asparagine (protein) + H2O -> (alpha-D-mannosyl)5-beta-D-mannosyl-diacetylchitobiosyl-L-asparagine (protein) (B1) + Glucose-1,3-Mannose Oligosaccharide  (Golgi apparatus)

95. Farnesyltranstransferase (Trans, Trans, Cis-Geranylgeranyl Diphosphate-Generating), EC 6.3.2.17
   farnesyl-PP + isopentenyl-pPP -> PPi + trans,trans,cis-geranyl-geranyl-pp  (cytosol)

Subsystem: N-glycan metabolism